6-hydroxymethyl-dihydropterin diphosphate biosynthesis I in an organism or community that the file does not name
Subsystem of miBC2022_Adlercreutzia_agrestimuris_DSM109821-draft (thh32/MiMiC2), a genome-scale metabolic model of an organism or community that the file does not name. It holds 5 reactions and 1 gene.

1. GTP 7,8-8,9-dihydrolase, EC 3.5.4.16
   H2O + GTP => 2 H+ + Formate + 7,8-Dihydroneopterin 3'-triphosphate  (cytosol)
   Genes: NODE_1_length_816679_cov_539.332728_542500_543054

2. formamidopyrimidine nucleoside triphosphate amidohydrolase, EC 3.5.4.16
   H2O + Formamidopyrimidine nucleoside triphosphate <=> H+ + Formate + 2,5-Diaminopyrimidine nucleoside triphosphate  (cytosol)
   Genes: NODE_1_length_816679_cov_539.332728_542500_543054

3. 2,5-Diaminopyrimidine nucleoside triphosphate mutase, EC 3.5.4.16
   2,5-Diaminopyrimidine nucleoside triphosphate <=> 2,5-Diamino-6-(5'-triphosphoryl-3',4'-trihydroxy-2'-oxopentyl)- amino-4-oxopyrimidine  (cytosol)
   Genes: NODE_1_length_816679_cov_539.332728_542500_543054

4. 2-Amino-4-hydroxy-6-(erythro-1,2,3-trihydroxypropyl) dihydropteridine triphosphate hydrolase, EC 3.5.4.16
   2,5-Diamino-6-(5'-triphosphoryl-3',4'-trihydroxy-2'-oxopentyl)- amino-4-oxopyrimidine => H2O + 7,8-Dihydroneopterin 3'-triphosphate  (cytosol)
   Genes: NODE_1_length_816679_cov_539.332728_542500_543054

5. GTP 8,9-hydrolase, EC 3.5.4.16
   H2O + GTP => H+ + Formamidopyrimidine nucleoside triphosphate  (cytosol)
   Genes: NODE_1_length_816679_cov_539.332728_542500_543054